Cardiolipin Biosynthesis CL(18:1(9Z)/18:1(9Z)/22:5(4Z,7Z,10Z,13Z,16Z)/18:1(11Z)) (SMP0094540, PW095561)

Organism: Rattus norvegicus
Category: Metabolic

Description
Cardiolipin (CL) is an important component of the inner mitochondrial membrane where it constitutes about 20% of the total lipid composition. It is essential for the optimal function of numerous enzymes that are involved in mitochondrial energy metabolism (Wikipedia). Cardiolipin biosynthesis occurs mainly in the mitochondria, but there also exists an alternative synthesis route for CDP-diacylglycerol that takes place in the endoplasmic reticulum. This second route may supplement this pathway. All membrane-localized enzymes are coloured dark green in the image. First, dihydroxyacetone phosphate (or glycerone phosphate) from glycolysis is used by the cytosolic enzyme glycerol-3-phosphate dehydrogenase [NAD(+)] to synthesize sn-glycerol 3-phosphate. Second, the mitochondrial outer membrane enzyme glycerol-3-phosphate acyltransferase esterifies an acyl-group to the sn-1 position of sn-glycerol 3-phosphate to form 1-acyl-sn-glycerol 3-phosphate (lysophosphatidic acid or LPA). Third, the enzyme 1-acyl-sn-glycerol-3-phosphate acyltransferase converts LPA into phosphatidic acid (PA or 1,2-diacyl-sn-glycerol 3-phosphate) by esterifying an acyl-group to the sn-2 position of the glycerol backbone. PA is then transferred to the inner mitochondrial membrane to continue cardiolipin synthesis. Fourth, magnesium-dependent phosphatidate cytidylyltransferase catalyzes the conversion of PA into CDP-diacylglycerol. Fifth, CDP-diacylglycerol--glycerol-3-phosphate 3-phosphatidyltransferase synthesizes phosphatidylglycerophosphate (PGP). Sixth, phosphatidylglycerophosphatase and protein-tyrosine phosphatase dephosphorylates PGP to form phosphatidylglycerol (PG). Last, cardiolipin synthase catalyzes the synthesis of cardiolipin by transferring a phosphatidyl group from a second CDP-diacylglycerol to PG. It requires a divalent metal cation cofactor.

Proteins
Phosphatidate cytidylyltransferase (Cds2, G3V8W2); Phosphatidylglycerophosphatase and protein-tyrosine phosphatase 1 (Ptpmt1, G3V7B6); CDP-diacylglycerol--glycerol-3-phosphate 3-phosphatidyltransferase (Pgs1, D4A5W8); Cardiolipin synthase (CMP-forming) (Crls1, Q5U2V5); Glycerol-3-phosphate dehydrogenase [NAD(+)] (Gpd1l, D3ZAP9); Glycerol-3-phosphate acyltransferase 2, mitochondrial (Gpat2, D3ZI76); 1-acylglycerol-3-phosphate O-acyltransferase 1

Metabolites
CDP-DG(18:1(9Z)/18:1(9Z)); CDP-DG(22:5(4Z,7Z,10Z,13Z,16Z)/18:1(11Z)); CL(18:1(9Z)/18:1(9Z)/22:5(4Z,7Z,10Z,13Z,16Z)/18:1(11Z)); Coenzyme A; Cytidine monophosphate; Cytidine triphosphate; Dihydroxyacetone phosphate; Glycerol 3-phosphate; Hydrogen Ion; LPA(18:1(9Z)/0:0); NAD; NADH; Oleoyl-CoA; PA(18:1(9Z)/18:1(9Z)); PG(18:1(9Z)/18:1(9Z)); PGP(18:1(9Z)/18:1(9Z)); Phosphate; Pyrophosphate; Water

Steps
1. NADH + Dihydroxyacetone phosphate + Hydrogen Ion => NAD + Glycerol 3-phosphate; catalyst: Glycerol-3-phosphate dehydrogenase [NAD(+)], cytoplasmic (Gpd1l)
2. Oleoyl-CoA + Glycerol 3-phosphate => Coenzyme A + LPA(18:1(9Z)/0:0); catalyst: Glycerol-3-phosphate acyltransferase 2, mitochondrial (Gpat2)
3. LPA(18:1(9Z)/0:0) + Oleoyl-CoA => Coenzyme A + PA(18:1(9Z)/18:1(9Z)); catalyst: 1-acylglycerol-3-phosphate O-acyltransferase 1
4. Transport: PA(18:1(9Z)/18:1(9Z)) [Mitochondrial Outer Membrane] => PA(18:1(9Z)/18:1(9Z)) [Mitochondrial Inner Membrane]
5. Cytidine triphosphate + PA(18:1(9Z)/18:1(9Z)) => CDP-DG(18:1(9Z)/18:1(9Z)) + Pyrophosphate; catalyst: Phosphatidate cytidylyltransferase (Cds2); EC 2.7.7.41
6. CDP-DG(18:1(9Z)/18:1(9Z)) + Glycerol 3-phosphate => Cytidine monophosphate + PGP(18:1(9Z)/18:1(9Z)); catalyst: CDP-diacylglycerol--glycerol-3-phosphate 3-phosphatidyltransferase (Pgs1); EC 2.7.8.5
7. Water + PGP(18:1(9Z)/18:1(9Z)) => PG(18:1(9Z)/18:1(9Z)) + Phosphate; catalyst: Phosphatidylglycerophosphatase and protein-tyrosine phosphatase 1 (Ptpmt1)
8. CDP-DG(22:5(4Z,7Z,10Z,13Z,16Z)/18:1(11Z)) + PG(18:1(9Z)/18:1(9Z)) => Cytidine monophosphate + CL(18:1(9Z)/18:1(9Z)/22:5(4Z,7Z,10Z,13Z,16Z)/18:1(11Z)); catalyst: Cardiolipin synthase (CMP-forming) (Crls1)

Linked pathways
Glycolysis via Dihydroxyacetone phosphate